One subsystem of MCF7model_modified (SysBioChalmers/EnzymeConstrained_humanModels), a genome-scale metabolic model of Homo sapiens: 7 reactions and 28 genes.

1. HMR_4428, EC 4.1.1.22, 4.1.1.28
   histidine => CO2 + histamine  (cytosol)
   Genes: DDC or HDC

2. HMR_4437, EC 4.3.1.3
   histidine => NH3 + urocanate  (cytosol)
   Genes: HAL

3. HMR_5337, EC 2.5.1.-
   GSH + urocanate <=> S-[2-carboxy-1-(1H-imidazol-4-yl)ethyl]glutathione  (cytosol)
   Genes: COX10 or ARID4B or DHDDS or UBIAD1 or TYW2

4. HMR_5336, EC 3.5.1.-
   2 H+ + H2O + S-[2-carboxy-1-(1H-imidazol-4-yl)ethyl]glutathione <=> glutamate + glycine + S-[2-carboxy-1-(1H-imidazol-4-yl)ethyl]-L-cysteine  (cytosol)
   Genes: SIRT2 or SIRT6 or ACER3 or SIRT1 or SIRT5 or OARD1 or MACROD1 or NAAA or SIRT3 or NTAQ1 or NTAN1 or MACROD2 or SIRT7

5. HMR_4658, EC 2.1.2.5
   5-formiminotetrahydrofolate + glutamate <=> N-formimino-L-glutamate + THF  (cytosol)
   Genes: FTCD

6. HMR_5338, EC 2.3.1.199
   acetyl-CoA + S-[2-carboxy-1-(1H-imidazol-4-yl)ethyl]-L-cysteine => CoA + N-acetyl-S-[2-carboxy-1-(1H-imidazol-4-yl)ethyl]-L-cysteine  (cytosol)
   Genes: ELOVL5 or ELOVL1 or ELOVL4 or ELOVL7 or ELOVL6 or ELOVL2

7. HMR_5339, EC 3.5.1.-
   H2O + N-acetyl-S-[2-carboxy-1-(1H-imidazol-4-yl)ethyl]-L-cysteine <=> acetate + S-[2-carboxy-1-(1H-imidazol-4-yl)ethyl]-L-cysteine  (cytosol)
   Genes: SIRT2 or SIRT6 or ACER3 or SIRT1 or SIRT5 or OARD1 or MACROD1 or NAAA or SIRT3 or NTAQ1 or NTAN1 or MACROD2 or SIRT7

Subsystem: Histidine metabolism